Pathway: Biosynthesis of secondary metabolites - Microbacter sp. GSS18 (part 2 of 3)
KEGG pathway mica01110
Organism: Microbacter sp. GSS18 (Prokaryotes > Bacteria > Bacteroidota > Microbacter)
Genes are placed on KEGG's reference pathway by orthology. The organism may not use every step.

Trehalose biosynthesis, D-glucose-1P => trehalose (module M00565, partly present):
Step 3: Amylose <=> Starch (R02110, EC 2.4.1.18). Catalysed by 1,4-alpha-glucan branching enzyme: glgB (P0L94_04020).
Step 4: Starch <=> Maltodextrin. Starch + n H2O <=> (n+1) Maltodextrin (R11261, EC 3.2.1.68). Catalysed by isoamylase: glgX (P0L94_03890), glgX (P0L94_04030).
Step 5: Maltodextrin <=> 1-alpha-D-[(1->4)-alpha-D-Glucosyl](n-1)-alpha-D-glucopyranoside (R01824, EC 5.4.99.15). Catalysed by (1->4)-alpha-D-glucan 1-alpha-D-glucosylmutase: treY (P0L94_03895).
Step 6: 1-alpha-D-[(1->4)-alpha-D-Glucosyl](n-1)-alpha-D-glucopyranoside <=> alpha,alpha-Trehalose. 1-alpha-D-[(1->4)-alpha-D-Glucosyl](n-1)-alpha-D-glucopyranoside + H2O <=> alpha,alpha-Trehalose + Maltodextrin (R11256, EC 3.2.1.141). Catalysed by maltooligosyltrehalose trehalohydrolase: treZ (P0L94_03900).

Tryptophan biosynthesis, chorismate => tryptophan (module M00023, partly present):
Step 1: Chorismate <=> Anthranilate. Reaction R00985 or R00986. No gene is listed for this step.
Step 2: Anthranilate <=> N-(5-Phospho-D-ribosyl)anthranilate. N-(5-Phospho-D-ribosyl)anthranilate + Diphosphate <=> Anthranilate + 5-Phospho-alpha-D-ribose 1-diphosphate (R01073, EC 2.4.2.18). Catalysed by anthranilate phosphoribosyltransferase: trpD (P0L94_06040).
Step 3: N-(5-Phospho-D-ribosyl)anthranilate <=> 1-(2-Carboxyphenylamino)-1-deoxy-D-ribulose 5-phosphate (R03509, EC 5.3.1.24). Catalysed by phosphoribosyl isomerase A: priA.
Step 4: 1-(2-Carboxyphenylamino)-1-deoxy-D-ribulose 5-phosphate <=> Indoleglycerol phosphate. 1-(2-Carboxyphenylamino)-1-deoxy-D-ribulose 5-phosphate <=> Indoleglycerol phosphate + CO2 + H2O (R03508, EC 4.1.1.48). Catalysed by indole-3-glycerol phosphate synthase: trpC (P0L94_05295).
Step 5: Indoleglycerol phosphate <=> L-Tryptophan. L-Serine + Indoleglycerol phosphate <=> L-Tryptophan + D-Glyceraldehyde 3-phosphate + H2O (R02722, EC 4.2.1.20). Catalysed by tryptophan synthase alpha chain: trpA (P0L94_05305); tryptophan synthase beta chain: trpB (P0L94_05300).

Pantothenate biosynthesis, valine/L-aspartate => pantothenate (module M00119, partly present):
Step 1: L-Valine <=> 3-Methyl-2-oxobutanoic acid. Reaction R01214 (P0L94_03630), as in step 5 of module M00019.
Step 2: 3-Methyl-2-oxobutanoic acid <=> 2-Dehydropantoate. 5,10-Methylenetetrahydrofolate + 3-Methyl-2-oxobutanoic acid + H2O <=> Tetrahydrofolate + 2-Dehydropantoate (R01226, EC 2.1.2.11). Catalysed by 3-methyl-2-oxobutanoate hydroxymethyltransferase: panB (P0L94_16405).
Step 3: 2-Dehydropantoate <=> (R)-Pantoate. Reaction R02472. No gene is listed for this step.
Step 4: New starting compound: L-Aspartate <=> beta-Alanine. L-Aspartate <=> beta-Alanine + CO2 (R00489, EC 4.1.1.15). Catalysed by glutamate decarboxylase: P0L94_07775.
Step 5: (R)-Pantoate + beta-Alanine <=> Pantothenate. ATP + (R)-Pantoate + beta-Alanine <=> AMP + Diphosphate + Pantothenate (R02473, EC 6.3.2.1). Catalysed by pantoate--beta-alanine ligase: panC (P0L94_16410).

Phenylalanine biosynthesis, chorismate => phenylpyruvate => phenylalanine (module M00024, partly present):
Step 1: Chorismate <=> Prephenate (R01715, EC 5.4.99.5). Catalysed by chorismate mutase: P0L94_14440.
Step 2: Prephenate <=> Phenylpyruvate. Prephenate <=> Phenylpyruvate + H2O + CO2 (R01373, EC 4.2.1.51). Catalysed by prephenate dehydratase: pheA (P0L94_11130).
Step 3: Phenylpyruvate <=> L-Phenylalanine. L-Phenylalanine + 2-Oxoglutarate <=> Phenylpyruvate + L-Glutamate (R00694, EC 2.6.1.1, 2.6.1.9). Catalysed by aspartate aminotransferase: P0L94_18490; histidinol-phosphate aminotransferase: P0L94_06940, P0L94_13745; aspartate aminotransferase: P0L94_15270.

Further reactions:
* OPC8-CoA <=> trans-2-Enoyl-OPC8-CoA. OPC8-CoA + FAD <=> trans-2-Enoyl-OPC8-CoA + FADH2 (R07888, EC 1.3.3.6). Catalysed by acyl-CoA oxidase: P0L94_15150.
* 3-Oxo-OPC8-CoA <=> OPC6-CoA. OPC6-CoA + Acetyl-CoA <=> CoA + 3-Oxo-OPC8-CoA (R07891, EC 2.3.1.16). Catalysed by acetyl-CoA acyltransferase: P0L94_04910, P0L94_12110.
* OPC6-CoA <=> trans-2-Enoyl-OPC6-CoA. OPC6-CoA + FAD <=> trans-2-Enoyl-OPC6-CoA + FADH2 (R07892, EC 1.3.3.6). Catalysed by acyl-CoA oxidase: P0L94_15150.
* 3-Oxo-OPC6-CoA <=> OPC4-CoA. OPC4-CoA + Acetyl-CoA <=> CoA + 3-Oxo-OPC6-CoA (R07895, EC 2.3.1.16). Catalysed by acetyl-CoA acyltransferase: P0L94_04910, P0L94_12110.
* OPC4-CoA <=> trans-2-Enoyl-OPC4-CoA. OPC4-CoA + FAD <=> trans-2-Enoyl-OPC4-CoA + FADH2 (R07896, EC 1.3.3.6). Catalysed by acyl-CoA oxidase: P0L94_15150.
* 3-Oxo-OPC4-CoA <=> (+)-7-Isojasmonic acid CoA. (+)-7-Isojasmonic acid CoA + Acetyl-CoA <=> CoA + 3-Oxo-OPC4-CoA (R07899, EC 2.3.1.16). Catalysed by acetyl-CoA acyltransferase: P0L94_04910, P0L94_12110.
* 2,3-Dimethyl-5-phytylquinol <=> gamma-Tocopherol (R07502, EC 5.5.1.24). Catalysed by tocopherol cyclase: P0L94_17070.
* 2-Methyl-6-phytylquinol <=> delta-Tocopherol (R07503, EC 5.5.1.24). Catalysed by tocopherol cyclase: P0L94_17070.
* 6-Geranylgeranyl-2,3-dimethylbenzene-1,4-diol <=> gamma-Tocotrienol. gamma-Tocotrienol <=> 6-Geranylgeranyl-2,3-dimethylbenzene-1,4-diol (R10624, EC 5.5.1.24). Catalysed by tocopherol cyclase: P0L94_17070.
* 6-Geranylgeranyl-2-methylbenzene-1,4-diol <=> delta-Tocotrienol. delta-Tocotrienol <=> 6-Geranylgeranyl-2-methylbenzene-1,4-diol (R10623, EC 5.5.1.24). Catalysed by tocopherol cyclase: P0L94_17070.
* Acetyl-CoA <=> Acetoacetyl-CoA. 2 Acetyl-CoA <=> CoA + Acetoacetyl-CoA (R00238, EC 2.3.1.16, 2.3.1.9). Catalysed by acetyl-CoA C-acetyltransferase: P0L94_03505, P0L94_16580; acetyl-CoA acyltransferase: P0L94_04910, P0L94_12110.
* trans-Anhydromevalonate 5-phosphate <=> Isopentenyl phosphate. trans-Anhydromevalonate 5-phosphate <=> Isopentenyl phosphate + CO2 (R12895, EC 4.1.1.126). Catalysed by flavin prenyltransferase: P0L94_10095.
* Chorismate <=> 2-Amino-2-deoxyisochorismate. 2-Amino-2-deoxyisochorismate + L-Glutamate <=> Chorismate + L-Glutamine (R08956, EC 2.6.1.86). Catalysed by 2-amino-4-deoxychorismate synthase: P0L94_07595.
* 2-Phosphoglycolate <=> Glycolate. 2-Phosphoglycolate + H2O <=> Glycolate + Orthophosphate (R01334, EC 3.1.3.18). Catalysed by phosphoglycolate phosphatase: P0L94_14350.
* Glycolate + Oxygen <=> Glyoxylate + Hydrogen peroxide (R00475, EC 1.1.3.15). Catalysed by glycolate dehydrogenase FAD-linked subunit: P0L94_09580.
* Glycine <=> L-Serine. 5,10-Methylenetetrahydrofolate + Glycine + H2O <=> Tetrahydrofolate + L-Serine (R00945, EC 2.1.2.1). Catalysed by glycine hydroxymethyltransferase: P0L94_09555, P0L94_16750.
* Glycine <=> Ammonia. Glycine + Tetrahydrofolate + NAD+ <=> 5,10-Methylenetetrahydrofolate + Ammonia + CO2 + NADH + H+ (R01221, EC 1.4.1.27). Catalysed by glycine cleavage system P protein (glycine dehydrogenase): gcvP (P0L94_02805); dihydrolipoyl dehydrogenase: lpdA (P0L94_04805), lpdA (P0L94_06330); glycine cleavage system T protein (aminomethyltransferase): P0L94_02795; glycine cleavage system H protein: gcvH (P0L94_02800).
* 4-Hydroxy-3-polyprenylbenzoate <=> 2-Polyprenylphenol. 2-Polyprenylphenol + CO2 <=> 4-Hydroxy-3-polyprenylbenzoate (R04985, EC 4.1.1.98). Catalysed by flavin prenyltransferase: P0L94_10095.
* 2-Methoxy-6-all-trans-polyprenyl-1,4-benzoquinol <=> 5-Methoxy-2-methyl-3-(all-trans-polyprenyl)benzene-1,4-diol. S-Adenosyl-L-methionine + 2-Methoxy-6-all-trans-polyprenyl-1,4-benzoquinol <=> S-Adenosyl-L-homocysteine + 5-Methoxy-2-methyl-3-(all-trans-polyprenyl)benzene-1,4-diol (R09737, EC 2.1.1.201). Catalysed by demethylmenaquinone methyltransferase / 2-methoxy-6-polyprenyl-1,4-benzoquinol methylase: P0L94_17755.
* D-Fructose 6-phosphate <=> D-Mannose 6-phosphate. D-Mannose 6-phosphate <=> D-Fructose 6-phosphate (R00772, EC 5.3.1.8). Catalysed by mannose-6-phosphate isomerase: manA (P0L94_16625).
* D-Mannose 6-phosphate <=> D-Mannose 1-phosphate (R01818, EC 5.4.2.8). Catalysed by phosphomannomutase: P0L94_09140.
* D-Mannose 1-phosphate <=> GDP-mannose. GTP + D-Mannose 1-phosphate <=> Diphosphate + GDP-mannose (R00885, EC 2.7.7.13). Catalysed by mannose-1-phosphate guanylyltransferase: P0L94_09250.
* L-Galactose <=> L-Galactono-1,4-lactone. L-Galactose + NAD+ <=> L-Galactono-1,4-lactone + NADH + H+ (R07675, EC 1.1.1.122). Catalysed by D-threo-aldose 1-dehydrogenase: P0L94_17365.
* Uroporphyrinogen III <=> Precorrin 2. 2 S-Adenosyl-L-methionine + Uroporphyrinogen III <=> 2 S-Adenosyl-L-homocysteine + Precorrin 2 (R03194, EC 2.1.1.107). Catalysed by uroporphyrin-III C-methyltransferase: cobA (P0L94_06705), cobA (P0L94_13560).
* Anthraniloyl-CoA <=> 2-Methylquinolin-4-ol. Anthraniloyl-CoA + 2 Malonyl-CoA <=> 2-Methylquinolin-4-ol + 3 CO2 + 3 CoA (R12049, EC 2.3.1.-). Catalysed by acyl carrier protein: P0L94_04715, P0L94_16920.
* Indoleglycerol phosphate <=> Indole. Indoleglycerol phosphate <=> Indole + D-Glyceraldehyde 3-phosphate (R02340, EC 4.2.1.20). Catalysed by tryptophan synthase alpha chain: trpA; tryptophan synthase beta chain: trpB.
* L-Methionine <=> S-Adenosyl-L-methionine. Orthophosphate + Diphosphate + S-Adenosyl-L-methionine <=> ATP + L-Methionine + H2O (R00177, EC 2.5.1.6). Catalysed by S-adenosylmethionine synthetase: metK (P0L94_05240).
* L-Arogenate <=> L-Phenylalanine. L-Arogenate <=> L-Phenylalanine + H2O + CO2 (R00691, EC 4.2.1.51). Catalysed by prephenate dehydratase: pheA.
* 3-Dehydroshikimate <=> 3,4-Dihydroxybenzoate. 3-Dehydroshikimate <=> 3,4-Dihydroxybenzoate + H2O (R01627, EC 4.2.1.118). Catalysed by 3-dehydroshikimate dehydratase: P0L94_18100.
* trans,trans-Farnesyl diphosphate <=> di-trans,poly-cis-Undecaprenyl diphosphate. trans,trans-Farnesyl diphosphate + 8 Isopentenyl diphosphate <=> di-trans,poly-cis-Undecaprenyl diphosphate + 8 Diphosphate (R06447, EC 2.5.1.31). Catalysed by undecaprenyl diphosphate synthase: P0L94_04625.
* Acyl-carrier protein + Malonyl-CoA <=> Malonyl-[acyl-carrier protein]. Malonyl-CoA + Acyl-carrier protein <=> CoA + Malonyl-[acyl-carrier protein] (R01626, EC 2.3.1.39). Catalysed by [acyl-carrier-protein] S-malonyltransferase: P0L94_04725.
* Acetyl-CoA <=> Malonyl-CoA. ATP + Acetyl-CoA + HCO3- <=> ADP + Orthophosphate + Malonyl-CoA (R00742, EC 6.4.1.2). Catalysed by acetyl-CoA/propionyl-CoA/long-chain acyl-CoA carboxylase, biotin carboxylase, biotin carboxyl carrier protein: P0L94_09125.
* Acetaldehyde <=> Acetate. Acetaldehyde + NAD+ + H2O <=> Acetate + NADH + H+ (R00710, EC 1.2.1.3). Catalysed by aldehyde dehydrogenase (NAD+): P0L94_00260, P0L94_10120.
* Acetate <=> Acetyl-CoA. ATP + Acetate + CoA <=> AMP + Diphosphate + Acetyl-CoA (R00235, EC 6.2.1.1). Catalysed by acetyl-CoA synthetase: acs (P0L94_01320), P0L94_15280, acsA (P0L94_16900).
* Propanoyl-CoA + Acetyl-CoA <=> 2-Methylacetoacetyl-CoA. Propanoyl-CoA + Acetyl-CoA <=> CoA + 2-Methylacetoacetyl-CoA (R00927, EC 2.3.1.16). Catalysed by acetyl-CoA acyltransferase: P0L94_04910, P0L94_12110.
* cis-beta-D-Glucosyl-2-hydroxycinnamate <=> cis-2-Hydroxycinnamate. cis-beta-D-Glucosyl-2-hydroxycinnamate + H2O <=> cis-2-Hydroxycinnamate + D-Glucose (R04998, EC 3.2.1.21). Catalysed by beta-glucosidase: P0L94_11370, P0L94_11465, P0L94_11480, P0L94_11495, P0L94_11500, P0L94_11890, P0L94_18445; beta-glucosidase: P0L94_08275, P0L94_08400, P0L94_12610, P0L94_14875, P0L94_18455.
* Acetaldehyde <=> Acetate. Acetaldehyde + NADP+ + H2O <=> Acetate + NADPH + H+ (R00711, EC 1.2.1.-). Catalysed by aldehyde dehydrogenase: P0L94_14075.
* Malonyl-CoA <=> Dodecanoyl-[acyl-carrier protein]. Malonyl-CoA + Acetyl-CoA <=> Dodecanoyl-[acyl-carrier protein] (R11671). Catalysed by 3-oxoacyl-[acyl-carrier protein] reductase: fabG (P0L94_05695), P0L94_08315, P0L94_12350, P0L94_12665, P0L94_12825, P0L94_16775; [acyl-carrier-protein] S-malonyltransferase: P0L94_04725.
* 4-Hydroxybenzoyl-CoA <=> 4-Hydroxybenzoate. 4-Hydroxybenzoyl-CoA + H2O <=> 4-Hydroxybenzoate + CoA (R01301, EC 3.1.2.23). Catalysed by 4-hydroxybenzoyl-CoA thioesterase: P0L94_13185.
* L-Aspartate <=> Oxaloacetate. L-Aspartate + 2-Oxoglutarate <=> Oxaloacetate + L-Glutamate (R00355, EC 2.6.1.1). Catalysed by aspartate aminotransferase: P0L94_18490; aspartate aminotransferase: P0L94_15270.
* Pyruvate <=> Phosphoenolpyruvate. ATP + Pyruvate + H2O <=> AMP + Phosphoenolpyruvate + Orthophosphate (R00199, EC 2.7.9.2). Catalysed by pyruvate, water dikinase: ppsA (P0L94_09290).
* Pyruvate <=> Phosphoenolpyruvate. ATP + Pyruvate <=> ADP + Phosphoenolpyruvate (R00200, EC 2.7.1.40). Catalysed by pyruvate kinase: pyk (P0L94_03885), pyk (P0L94_05325).
* Pyruvate <=> Acetyl-CoA. Pyruvate + CoA + NAD+ <=> Acetyl-CoA + CO2 + NADH + H+ (R00209, EC 1.2.1.104). Catalysed by pyruvate dehydrogenase E1 component subunit alpha: pdhA (P0L94_16905); pyruvate dehydrogenase E1 component subunit beta: P0L94_16910; pyruvate dehydrogenase E1 component: aceE (P0L94_04735); dihydrolipoyl dehydrogenase: lpdA; pyruvate dehydrogenase E2 component (dihydrolipoyllysine-residue acetyltransferase): sucB (P0L94_04800), P0L94_16915.
* Oxaloacetate <=> Phosphoenolpyruvate. GTP + Oxaloacetate <=> GDP + Phosphoenolpyruvate + CO2 (R00431, EC 4.1.1.32). Catalysed by phosphoenolpyruvate carboxykinase (GTP): P0L94_09385, P0L94_15345.
* Oxaloacetate <=> Phosphoenolpyruvate. ITP + Oxaloacetate <=> IDP + Phosphoenolpyruvate + CO2 (R00726, EC 4.1.1.32). Catalysed by phosphoenolpyruvate carboxykinase (GTP): P0L94_09385, P0L94_15345.
* 4-Coumarate <=> 4-Hydroxystyrene. 4-Coumarate <=> 4-Hydroxystyrene + CO2 (R02952, EC 4.1.1.102). Catalysed by flavin prenyltransferase: P0L94_10095.
* Sinapyl alcohol <=> Syringyl lignin (R03919, EC 1.11.1.21). Catalysed by catalase-peroxidase: katG (P0L94_08805).
* Dopamine <=> 3,4-Dihydroxyphenylacetaldehyde. Dopamine + H2O + Oxygen <=> 3,4-Dihydroxyphenylacetaldehyde + Ammonia + Hydrogen peroxide (R04300, EC 1.4.3.4). Catalysed by monoamine oxidase: P0L94_01145.
* L-Tyrosine <=> 3-(4-Hydroxyphenyl)pyruvate. L-Tyrosine + 2-Oxoglutarate <=> 3-(4-Hydroxyphenyl)pyruvate + L-Glutamate (R00734, EC 2.6.1.1, 2.6.1.9). Catalysed by aspartate aminotransferase: P0L94_18490; histidinol-phosphate aminotransferase: P0L94_06940, P0L94_13745; aspartate aminotransferase: P0L94_15270.
* Coniferyl alcohol <=> Guaiacyl lignin (R02596, EC 1.11.1.21). Catalysed by catalase-peroxidase: katG.
* 4-Coumaryl alcohol <=> p-Hydroxyphenyl lignin (R04007, EC 1.11.1.21). Catalysed by catalase-peroxidase: katG.
* Isopentenyl diphosphate + Geranyl diphosphate <=> 2-cis,6-trans-Farnesyl diphosphate. Geranyl diphosphate + Isopentenyl diphosphate <=> 2-cis,6-trans-Farnesyl diphosphate + Diphosphate (R08528, EC 2.5.1.68). Catalysed by short-chain Z-isoprenyl diphosphate synthase: P0L94_02550.
* Dimethylallyl diphosphate <=> tRNA containing 6-isopentenyladenosine. Dimethylallyl diphosphate + tRNA adenine <=> Diphosphate + tRNA containing 6-isopentenyladenosine (R01122, EC 2.5.1.75). Catalysed by tRNA dimethylallyltransferase: miaA (P0L94_06985).
* Dimethylallyl diphosphate <=> 1-Hydroxy-2-methyl-2-butenyl 4-diphosphate. Dimethylallyl diphosphate + 2 Oxidized ferredoxin + H2O <=> 1-Hydroxy-2-methyl-2-butenyl 4-diphosphate + 2 Reduced ferredoxin + 2 H+ (R08210, EC 1.17.7.4). Catalysed by 4-hydroxy-3-methylbut-2-en-1-yl diphosphate reductase: P0L94_02605.
* Menaquinone <=> Menaquinol. Menaquinone + H+ + NADH <=> Menaquinol + NAD+ (R02964, EC 1.6.5.2). Catalysed by NAD(P)H dehydrogenase (quinone): P0L94_18200; NAD(P)H dehydrogenase (quinone): P0L94_01060.
* Phylloquinol <=> Phylloquinone. Phylloquinone + NADH + H+ <=> Phylloquinol + NAD+ (R03816, EC 1.6.5.2). Catalysed by NAD(P)H dehydrogenase (quinone): P0L94_18200; NAD(P)H dehydrogenase (quinone): P0L94_01060.
* L-Valine <=> 3-Methyl-2-oxobutanoic acid. L-Valine + Pyruvate <=> 3-Methyl-2-oxobutanoic acid + L-Alanine (R01215, EC 2.6.1.66). Catalysed by alanine-synthesizing transaminase: P0L94_08725.
* L-Valine <=> 3-Methyl-2-oxobutanoic acid. L-Valine + H2O + NAD+ <=> 3-Methyl-2-oxobutanoic acid + Ammonia + NADH + H+ (R01434, EC 1.4.1.9). Catalysed by leucine dehydrogenase: P0L94_01950.
* L-Isoleucine <=> (S)-3-Methyl-2-oxopentanoic acid. L-Isoleucine + NAD+ + H2O <=> (S)-3-Methyl-2-oxopentanoic acid + Ammonia + NADH + H+ (R02196, EC 1.4.1.9). Catalysed by leucine dehydrogenase: P0L94_01950.
* 2-Oxoglutarate <=> Succinyl-CoA. 2-Oxoglutarate + CoA + NAD+ <=> Succinyl-CoA + CO2 + NADH + H+ (R08549, EC 1.2.1.105). Catalysed by dihydrolipoyl dehydrogenase: lpdA; multifunctional 2-oxoglutarate metabolism enzyme: P0L94_08655.
* L-Glutamate <=> 2-Oxoglutarate. 2 L-Glutamate + NADP+ <=> L-Glutamine + 2-Oxoglutarate + NADPH + H+ (R00114, EC 1.4.1.13). Catalysed by glutamate synthase (NADPH) large chain: gltB (P0L94_05315); glutamate synthase (NADPH) small chain: P0L94_05320.
* L-Glutamate <=> L-Glutamyl 5-phosphate. ATP + L-Glutamate <=> ADP + L-Glutamyl 5-phosphate (R00239, EC 2.7.2.11). Catalysed by glutamate 5-kinase: proB (P0L94_04410).
* L-Glutamate <=> N-Acetyl-L-glutamate. Acetyl-CoA + L-Glutamate <=> CoA + N-Acetyl-L-glutamate (R00259, EC 2.3.1.1). Catalysed by amino-acid N-acetyltransferase: P0L94_15670; glutamate N-acetyltransferase / amino-acid N-acetyltransferase: argJ (P0L94_06815).
* N-Acetyl-L-glutamate <=> N-Acetyl-L-glutamate 5-phosphate. ATP + N-Acetyl-L-glutamate <=> ADP + N-Acetyl-L-glutamate 5-phosphate (R02649, EC 2.7.2.8). Catalysed by acetylglutamate kinase: argB (P0L94_06810).
* Uroporphyrinogen I <=> Coproporphyrinogen I. Uroporphyrinogen I <=> Coproporphyrinogen I + 4 CO2 (R04972, EC 4.1.1.37). Catalysed by uroporphyrinogen decarboxylase: hemE.
* Coproporphyrinogen III <=> Coproporphyrin III. Coproporphyrinogen III + 3 Oxygen <=> Coproporphyrin III + 3 Hydrogen peroxide (R04178, EC 1.3.3.15). Catalysed by protoporphyrinogen/coproporphyrinogen III oxidase: P0L94_12455.
* Protoporphyrin <=> Magnesium protoporphyrin. ATP + Protoporphyrin + Magnesium cation + H2O <=> ADP + Orthophosphate + Magnesium protoporphyrin + 2 H+ (R03877, EC 6.6.1.1). Catalysed by magnesium chelatase subunit I: P0L94_00750.
* Heme <=> Heme O. Heme + H2O + trans,trans-Farnesyl diphosphate <=> Heme O + Diphosphate (R07411, EC 2.5.1.141). Catalysed by heme o synthase: P0L94_05805.
* Heme O <=> Heme A. Heme O + H2O + 2 Acceptor <=> Heme A + 2 Reduced acceptor (R07412, EC 1.17.99.9). Catalysed by heme a synthase: P0L94_05790.
* 3-Phospho-D-glycerate <=> 3-Phospho-D-glyceroyl phosphate. ATP + 3-Phospho-D-glycerate <=> ADP + 3-Phospho-D-glyceroyl phosphate (R01512, EC 2.7.2.3). Catalysed by phosphoglycerate kinase: P0L94_05855.
* 3-Phospho-D-glycerate <=> 3-Phosphonooxypyruvate. 3-Phospho-D-glycerate + NAD+ <=> 3-Phosphonooxypyruvate + NADH + H+ (R01513, EC 1.1.1.95). Catalysed by D-3-phosphoglycerate dehydrogenase / 2-oxoglutarate reductase: serA (P0L94_03610).
* L-Serine <=> Pyruvate. L-Serine <=> Pyruvate + Ammonia (R00220, EC 4.3.1.17, 4.3.1.19). Catalysed by L-serine dehydratase: P0L94_02790, P0L94_18360; threonine dehydratase: ilvA (P0L94_02525).
* L-Serine <=> O-Phospho-L-serine. O-Phospho-L-serine + H2O <=> L-Serine + Orthophosphate (R00582, EC 3.1.3.3). Catalysed by phosphoserine phosphatase: serB (P0L94_05690).
* O-Phospho-L-serine <=> 3-Phosphonooxypyruvate. O-Phospho-L-serine + 2-Oxoglutarate <=> 3-Phosphonooxypyruvate + L-Glutamate (R04173, EC 2.6.1.52). Catalysed by phosphoserine aminotransferase: serC (P0L94_01730).
* L-Cystathionine <=> L-Homocysteine. L-Cystathionine + H2O <=> L-Homocysteine + Ammonia + Pyruvate (R01286, EC 4.4.1.13). Catalysed by cysteine-S-conjugate beta-lyase: P0L94_05760.
* 2-(2'-Methylthio)ethylmalic acid <=> 3-(2'-Methylthio)ethylmalic acid (R08620, EC 4.2.1.170). Catalysed by 3-isopropylmalate/(R)-2-methylmalate dehydratase large subunit: leuC.
* 2-Oxo-5-methylthiopentanoic acid <=> Homomethionine. 2-Oxo-5-methylthiopentanoic acid + L-Amino acid <=> Homomethionine + 2-Oxo acid (R08622, EC 2.6.1.-). Catalysed by branched-chain amino acid aminotransferase: P0L94_03630.
* L-Homocysteine <=> L-Methionine. Betaine + L-Homocysteine <=> N,N-Dimethylglycine + L-Methionine (R02821, EC 2.1.1.5). Catalysed by betaine-homocysteine S-methyltransferase: P0L94_16250.
* L-Homocysteine <=> L-Methionine. 5-Methyltetrahydropteroyltri-L-glutamate + L-Homocysteine <=> Tetrahydropteroyltri-L-glutamate + L-Methionine (R04405, EC 2.1.1.14). Catalysed by 5-methyltetrahydropteroyltriglutamate--homocysteine methyltransferase: P0L94_11735.
* D-Glycerate <=> 2-Phospho-D-glycerate. D-Glycerate + ATP <=> 2-Phospho-D-glycerate + ADP (R08572, EC 2.7.1.165). Catalysed by glycerate 2-kinase: P0L94_11320.
* 2-Phospho-D-glycerate <=> Phosphoenolpyruvate. 2-Phospho-D-glycerate <=> Phosphoenolpyruvate + H2O (R00658, EC 4.2.1.11). Catalysed by enolase 1/2/3: eno (P0L94_02455).
* 2-Phospho-D-glycerate <=> 3-Phospho-D-glycerate (R01518, EC 5.4.2.11). Catalysed by 2,3-bisphosphoglycerate-dependent phosphoglycerate mutase: P0L94_01545.
* Ammonia <=> L-Glutamine. L-Glutamine + H2O <=> L-Glutamate + Ammonia (R00256, EC 3.5.1.2, 6.3.5.5). Catalysed by carbamoyl-phosphate synthase large subunit: carB; carbamoyl-phosphate synthase small subunit: carA; phosphoribosylformylglycinamidine synthase subunit PurQ / glutaminase: purQ (P0L94_14850).
* L-Proline <=> (S)-1-Pyrroline-5-carboxylate. L-Proline + NAD+ <=> (S)-1-Pyrroline-5-carboxylate + NADH + H+ (R01248, EC 1.5.1.2). Catalysed by pyrroline-5-carboxylate reductase: proC (P0L94_17530).
* L-Proline <=> (S)-1-Pyrroline-5-carboxylate. L-Proline + NADP+ <=> (S)-1-Pyrroline-5-carboxylate + NADPH + H+ (R01251, EC 1.5.1.2). Catalysed by pyrroline-5-carboxylate reductase: proC.
* L-Proline <=> (S)-1-Pyrroline-5-carboxylate. L-Proline + Quinone <=> (S)-1-Pyrroline-5-carboxylate + Hydroquinone (R01253, EC 1.5.5.2). Catalysed by RHH-type transcriptional regulator, proline utilization regulon repressor / proline dehydrogenase / delta 1-pyrroline-5-carboxylate dehydrogenase: P0L94_11980.
* ATP + Glycerol <=> ADP + sn-Glycerol 3-phosphate (R00847, EC 2.7.1.30). Catalysed by glycerol kinase: glpK (P0L94_09325).
* Links sn-Glycerol 3-phosphate and Glycerol. sn-Glycerol 3-phosphate + H2O <=> Glycerol + Orthophosphate (R00841, EC 3.1.3.21). Catalysed by glycerol-1-phosphatase: P0L94_06735.
* Links D-Glyceraldehyde and D-Glycerate. D-Glyceraldehyde + NAD+ + H2O <=> D-Glycerate + NADH + H+ (R01752, EC 1.2.1.3). Catalysed by aldehyde dehydrogenase (NAD+): P0L94_00260, P0L94_10120.
* Phosphatidate <=> CDP-diacylglycerol. CTP + Phosphatidate <=> Diphosphate + CDP-diacylglycerol (R01799, EC 2.7.7.41). Catalysed by phosphatidate cytidylyltransferase: P0L94_03980.
* Phosphatidate <=> 1-Acyl-sn-glycerol 3-phosphate. Phosphatidate + CoA <=> 1-Acyl-sn-glycerol 3-phosphate + Acyl-CoA (R02241, EC 2.3.1.51). Catalysed by 1-acyl-sn-glycerol-3-phosphate acyltransferase: P0L94_06260, P0L94_07640, P0L94_14000.
* Links Triacylglycerol and 1,2-Diacyl-sn-glycerol. Triacylglycerol + CoA <=> 1,2-Diacyl-sn-glycerol + Acyl-CoA (R02251, EC 2.3.1.20). Catalysed by wax synthase / diacylglycerol O-acyltransferase: P0L94_06535.
* ADP <=> ATP. ATP + NDP <=> ADP + Nucleoside triphosphate (R00331, EC 2.7.4.6). Catalysed by nucleoside-diphosphate kinase: ndk (P0L94_04375).
* L-Ornithine <=> L-Glutamate 5-semialdehyde. L-Ornithine + 2-Oxoglutarate <=> L-Glutamate 5-semialdehyde + L-Glutamate (R00667, EC 2.6.1.13). Catalysed by ornithine--oxo-acid transaminase: rocD (P0L94_11925).
* L-Glutamate 5-semialdehyde <=> L-Glutamyl 5-phosphate. L-Glutamate 5-semialdehyde + Orthophosphate + NADP+ <=> L-Glutamyl 5-phosphate + NADPH + H+ (R03313, EC 1.2.1.41). Catalysed by glutamate-5-semialdehyde dehydrogenase: P0L94_04415.
* N-Acetyl-L-glutamate 5-semialdehyde <=> N-Acetyl-L-glutamate 5-phosphate. N-Acetyl-L-glutamate 5-semialdehyde + Orthophosphate + NADP+ <=> N-Acetyl-L-glutamate 5-phosphate + NADPH + H+ (R03443, EC 1.2.1.38). Catalysed by N-acetyl-gamma-glutamyl-phosphate reductase: argC (P0L94_06820).
* sn-Glycerol 3-phosphate <=> Glycerone phosphate. sn-Glycerol 3-phosphate + NAD+ <=> Glycerone phosphate + NADH + H+ (R00842, EC 1.1.1.94). Catalysed by glycerol-3-phosphate dehydrogenase (NAD(P)+): P0L94_03740.
* sn-Glycerol 3-phosphate <=> Glycerone phosphate. sn-Glycerol 3-phosphate + NADP+ <=> Glycerone phosphate + NADPH + H+ (R00844, EC 1.1.1.94). Catalysed by glycerol-3-phosphate dehydrogenase (NAD(P)+): P0L94_03740.
* sn-Glycerol 3-phosphate <=> Glycerone phosphate. sn-Glycerol 3-phosphate + FAD <=> Glycerone phosphate + FADH2 (R00848, EC 1.1.5.3). Catalysed by glycerol-3-phosphate dehydrogenase: P0L94_09330, P0L94_15420.
* D-Ribulose 5-phosphate <=> D-Xylulose 5-phosphate (R01529, EC 5.1.3.1). Catalysed by ribulose-phosphate 3-epimerase: rpe (P0L94_05260).
* 2-Polyprenyl-6-methoxy-1,4-benzoquinone <=> 2-Polyprenyl-3-methyl-6-methoxy-1,4-benzoquinone. 2-Polyprenyl-6-methoxy-1,4-benzoquinone + S-Adenosyl-L-methionine <=> 2-Polyprenyl-3-methyl-6-methoxy-1,4-benzoquinone + S-Adenosyl-L-homocysteine (R08774). Catalysed by demethylmenaquinone methyltransferase / 2-methoxy-6-polyprenyl-1,4-benzoquinol methylase: P0L94_17755.
